ecoli (jotech/gapseq): sucrose degradation I (sucrose phosphotransferase)
Organism: an organism or community that the file does not name
3 reactions and 1 gene.

1. ATP:D-fructose 6-phosphotransferase, EC 2.7.1.1, 2.7.1.2
   ATP + D-Fructose => H+ + ADP + D-fructose-6-phosphate  (cytosol)
   Genes: NP_416889.1

2. ATP:D-fructose 6-phosphotransferase, EC 2.7.1.1, 2.7.1.2
   ATP + D-Fructose => H+ + ADP + 6-O-phosphonato-beta-D-fructofuranose  (cytosol)
   Genes: NP_416889.1

3. ATP:D-fructose 6-phosphotransferase, EC 2.7.1.1, 2.7.1.2
   ATP + FRUCTOSE => H+ + ADP + 6-O-phosphonato-beta-D-fructofuranose  (cytosol)
   Genes: NP_416889.1